One subsystem of iCBI665 (TrinhLab/ctherm-gem), a genome-scale metabolic model of an organism or community that the file does not name: 26 reactions and 31 genes.
The model file names no subsystems; reactions are grouped by the subsystem or pathway that their identifiers have in BiGG, VMH, KEGG or MetaCyc, so a group may be only a fragment of its pathway.

1. cellobiose glucohydrolase, EC 3.2.1.21, 3.2.1.74
   CELB + H2O → 2 D Glucose  (cytosol_0)
   Genes: CLO1313_RS05115_CDS_1 or CLO1313_RS10225_CDS_1 or CLO1313_RS04225_CDS_1

2. Glycine 2 oxoglutarate aminotransferase, EC 2.6.1.4, 2.6.1.44
   2 Oxoglutarate + Glycine ⇌ L Glutamate + Glyoxalate  (cytosol_0)
   Genes: CLO1313_RS09935_CDS_1

3. ATP glycerol 3 phosphotransferase, EC 2.7.1.30
   ATP + Glycerol → ADP + Glycerol 3 phosphate + H plus  (cytosol_0)
   Genes: CLO1313_RS00380_CDS_1

4. sn Glycerol 3 phosphate NADP plus 2 oxidoreductase, EC 1.1.1.94
   Glycerone phosphate + H plus + NADPH → Glycerol 3 phosphate + NADP  (cytosol_0)
   Genes: CLO1313_RS06065_CDS_1

5. D Glycerate NAD plus 2 oxidoreductase, EC 1.1.1.26, 1.1.1.29, 1.1.1.81
   Glycerate + NAD ⇌ H plus + Hydroxypyruvate + NADH  (cytosol_0)
   Genes: CLO1313_RS09880_CDS_1

6. ATP D xylulose 5 phosphotransferase, EC 2.7.1.17
   ATP + D Lyxulose ⇌ ADP + H plus + D Xylulose5 phosphate  (cytosol_0)
   Genes: Unknown

7. CustomReaction
   cdiGMP + H2O ⇌ 5-Phosphoguanylyl(3->5)guanosine + H plus  (cytosol_0)
   Genes: CLO1313_RS09170_CDS_1

8. ATP D fructose 6 phosphotransferase, EC 2.7.1.1, 2.7.1.4
   ATP + D Fructose → ADP + D fructose 6 phosphate + H plus  (cytosol_0)
   Genes: CLO1313_RS09265_CDS_1

9. D Ribose 1 5 phosphomutase, EC 5.4.2, 5.4.2.2, 5.4.2.7
   Ribose 1 phosphate ⇌ ribose 5 phosphate  (cytosol_0)
   Genes: CLO1313_RS05070_CDS_1 or CLO1313_RS07800_CDS_1

10. D mannose 6 phosphate 1 6 phosphomutase, EC 5.4.2.8
   D mannose 6 phosphate ⇌ D Mannose1 phosphate  (cytosol_0)
   Genes: CLO1313_RS05070_CDS_1 or CLO1313_RS05760_CDS_1 or CLO1313_RS13370_CDS_1

11. N Acetyl D glucosamine 6 phosphate amidohydrolase, EC 3.5.1.25
   N Acetyl D glucosamine 6 phosphate + H2O → Acetate + D Glucosamine phosphate  (cytosol_0)
   Genes: CLO1313_RS14490_CDS_1

12. L Fuculose 1 phosphate lactaldehyde lyase, EC 4.1.2.17
   L Fuculose1 phosphate → Glycerone phosphate + L Lactaldehyde  (cytosol_0)
   Genes: CLO1313_RS09650_CDS_1

13. 2 deoxy D ribose 1 phosphate 1 5 phosphomutase, EC 5.4.2.7
   deoxyribose 1 phosphate ⇌ deoxyribose 5 phosphate  (cytosol_0)
   Genes: CLO1313_RS07800_CDS_1

14. 2 deoxy D ribose 5 phosphate acetaldehyde lyase D glyceraldehyde 3 phosphate forming, EC 4.1.2.4
   deoxyribose 5 phosphate → Acetaldehyde + Glyceraldehyde3 phosphate  (cytosol_0)
   Genes: CLO1313_RS11920_CDS_1 or CLO1313_RS13275_CDS_1 or CLO1313_RS13340_CDS_1

15. Acetaldehyde NAD plus oxidoreductase, EC 1.2.1.3, 1.2.1.5
   Acetaldehyde + H2O + NAD → Acetate + 2 H plus + NADH  (cytosol_0)
   Genes: CLO1313_RS14795_CDS_1

16. Acetaldehyde NADP plus oxidoreductase, EC 1.2.1.-, 1.2.1.4, 1.2.1.5
   Acetaldehyde + H2O + NADP → Acetate + 2 H plus + NADPH  (cytosol_0)
   Genes: CLO1313_RS14795_CDS_1

17. ATP D tagatose 6 phosphate 1 phosphotransferase, EC 2.7.1.11, 2.7.1.144, 2.7.1.56
   ATP + D Tagatose 6 phosphate → ADP + H plus + D Tagatose 1 6 biphosphate  (cytosol_0)
   Genes: CLO1313_RS05090_CDS_1 or CLO1313_RS09485_CDS_1 or CLO1313_RS13340_CDS_1

18. D tagatose 1 6 bisphosphate D glyceraldehyde 3 phosphate lyase glycerone phosphate forming, EC 4.1.2.40
   D Tagatose 1 6 biphosphate → Glycerone phosphate + Glyceraldehyde3 phosphate  (cytosol_0)
   Genes: CLO1313_RS09480_CDS_1

19. Lactose galactohydrolase, EC 3.2.1.108, 3.2.1.23
   H2O + LACT → Galactose + D Glucose  (cytosol_0)
   Genes: CLO1313_RS14535_CDS_1

20. propanoyl CoA formate C propanoyltransferase, EC 2.3.1, 2.3.1.54
   2 Oxobutyrate + CoA → Formate + Propionyl CoA  (cytosol_0)
   Genes: CLO1313_RS08685_CDS_1

21. propanoyl CoA phosphate propanoyltransferase, EC 2.3.1.222, 2.3.1.8
   Phosphate + Propionyl CoA → CoA + Propionyl phosphate  (cytosol_0)
   Genes: CLO1313_RS06030_CDS_1 or CLO1313_RS06500_CDS_1

22. propanoyl CoA oxaloacetate C propanoyltransferase thioester hydrolysing 1 carboxyethyl forming, EC 2.3.3.5
   H2O + Oxaloacetate + Propionyl CoA → 2 Methylcitrate + CoA + H plus  (cytosol_0)
   Genes: CLO1313_RS02945_CDS_1

23. alpha D Glucose 1 phosphate 1 6 phosphomutase, EC 5.4.2.2, 5.4.2.5, 5.4.2.8
   Glucose 1 phosphate ⇌ D glucose 6 phosphate  (cytosol_0)
   Genes: CLO1313_RS05070_CDS_1

24. Phenylacetaldehyde NAD plus oxidoreductase, EC 1.2.1.39, 1.2.1.5
   H2O + NAD + alpha Tolualdehyde → H plus + NADH + PACT  (cytosol_0)
   Genes: Unknown

25. Phenylacetate CoA ligase, EC 6.2.1.30
   ATP + CoA + PACT → AMP + 2 H plus + Phenylacetyl CoA + PPi  (cytosol_0)
   Genes: CLO1313_RS08140_CDS_1 or CLO1313_RS01925_CDS_1

26. CustomReaction, EC 4.1.1.41, 4.1.1.9
   H plus [extracellular space] + D methylmalonyl CoA [cytosol_0] → CO2 [cytosol_0] + Propionyl CoA [cytosol_0]
   Genes: CLO1313_RS08660_CDS_1

Genes: CLO1313_RS05115_CDS_1, CLO1313_RS10225_CDS_1, CLO1313_RS04225_CDS_1, CLO1313_RS09935_CDS_1, CLO1313_RS14795_CDS_1, CLO1313_RS06065_CDS_1, CLO1313_RS00380_CDS_1, CLO1313_RS09265_CDS_1, CLO1313_RS06030_CDS_1, CLO1313_RS06500_CDS_1, CLO1313_RS02945_CDS_1, CLO1313_RS05070_CDS_1, CLO1313_RS07800_CDS_1, CLO1313_RS11920_CDS_1, CLO1313_RS13275_CDS_1, CLO1313_RS13340_CDS_1, CLO1313_RS09480_CDS_1, CLO1313_RS09880_CDS_1, Unknown, CLO1313_RS05760_CDS_1, CLO1313_RS13370_CDS_1, CLO1313_RS14490_CDS_1, CLO1313_RS09650_CDS_1, CLO1313_RS08140_CDS_1, CLO1313_RS01925_CDS_1, CLO1313_RS05090_CDS_1, CLO1313_RS09485_CDS_1, CLO1313_RS14535_CDS_1, CLO1313_RS08685_CDS_1, CLO1313_RS09170_CDS_1, CLO1313_RS08660_CDS_1

Subsystem: Alternate Carbon Metabolism